One subsystem of NP_bin_17_pep (JianfengLiu1/Biohydrogen_GEMs_iMeta), a genome-scale metabolic model of an organism or community that the file does not name: 38 reactions and 25 genes.
The model file names no subsystems; reactions are grouped by the subsystem or pathway that their identifiers have in BiGG, VMH, KEGG or MetaCyc, so a group may be only a fragment of its pathway.

reaction | equation | compartment | EC | gene rule | PMID
Acetaldehyde reversible transport (periplasm) | Acetaldehyde [periplasm] ⇌ Acetaldehyde [cytosol] | several | - | none (spontaneous) | -
Adenine transport via proton symport (reversible) (periplasm) | Adenine [periplasm] + H+ [periplasm] → Adenine [cytosol] + H+ [cytosol] | several | - | NP_bin_17_GM000686 | -
Adenosine transport in via proton symport (periplasm) | Adenosine [periplasm] + H+ [periplasm] → Adenosine [cytosol] + H+ [cytosol] | several | - | - | -
D-alanyl-D-alanine (DalaDala) transport via ABC system (periplasm) | D-Alanyl-D-alanine [periplasm] + ATP [cytosol] + H2O [cytosol] → ADP [cytosol] + D-Alanyl-D-alanine [cytosol] + H+ [cytosol] + Phosphate [cytosol] | several | - | (NP_bin_17_GM001756 and NP_bin_17_GM001757) or (NP_bin_17_GM001756 and NP_bin_17_GM001758 and NP_bin_17_GM001759) or (NP_bin_17_GM001715 and NP_bin_17_GM001756 and NP_bin_17_GM001758 and NP_bin_17_GM001759) or (NP_bin_17_GM001756 and NP_bin_17_GM001757 and NP_bin_17_GM001758 and NP_bin_17_GM001759) | -
L-Cysteinylglycine (Cys-Gly) transport via ABC system (periplasm) | ATP [cytosol] + Cys Gly [periplasm] + H2O [cytosol] → ADP [cytosol] + Cys Gly [cytosol] + H+ [cytosol] + Phosphate [cytosol] | several | - | (NP_bin_17_GM001756 and NP_bin_17_GM001757) or (NP_bin_17_GM001756 and NP_bin_17_GM001758 and NP_bin_17_GM001759) or (NP_bin_17_GM001715 and NP_bin_17_GM001756 and NP_bin_17_GM001758 and NP_bin_17_GM001759) or (NP_bin_17_GM001756 and NP_bin_17_GM001757 and NP_bin_17_GM001758 and NP_bin_17_GM001759) | -
CO2 transporter via diffusion (periplasm) | CO2 [periplasm] ⇌ CO2 [cytosol] | several | - | none (spontaneous) | -
FAD transporter, periplasm | FAD [cytosol] → FAD [periplasm] | several | - | NP_bin_17_GM000254 | -
D-galacturonate transport via proton symport, reversible (periplasm) | D-Galacturonate [periplasm] + H+ [periplasm] → D-Galacturonate [cytosol] + H+ [cytosol] | several | - | NP_bin_17_GM000135 | -
D-galactose transport via ABC system (periplasm) | ATP [cytosol] + D-Galactose [periplasm] + H2O [cytosol] → ADP [cytosol] + D-Galactose [cytosol] + H+ [cytosol] + Phosphate [cytosol] | several | 3.6.3.17 | NP_bin_17_GM000289 or NP_bin_17_GM000290 | -
D-glucose transport via ABC system (periplasm) | ATP [cytosol] + D-Glucose [periplasm] + H2O [cytosol] → ADP [cytosol] + D-Glucose [cytosol] + H+ [cytosol] + Phosphate [cytosol] | several | 3.6.3.17 | NP_bin_17_GM000289 or NP_bin_17_GM000290 | -
L-glutamate transport via ABC system (periplasm) | ATP [cytosol] + L-Glutamate [periplasm] + H2O [cytosol] → ADP [cytosol] + L-Glutamate [cytosol] + H+ [cytosol] + Phosphate [cytosol] | several | 3.6.3.21 | NP_bin_17_GM000645 | -
Guanine transport in via proton symport (periplasm) | Guanine [periplasm] + H+ [periplasm] → Guanine [cytosol] + H+ [cytosol] | several | - | NP_bin_17_GM000686 | -
H2O transport via diffusion (periplasm) | H2O [periplasm] ⇌ H2O [cytosol] | several | - | none (spontaneous) | -
Hydrogen transport diffusion (periplasm) | Hydrogen [periplasm] ⇌ Hydrogen [cytosol] | several | - | none (spontaneous) | -
Hypoxanthine transport in via proton symport (periplasm) | H+ [periplasm] + Hypoxanthine [periplasm] → H+ [cytosol] + Hypoxanthine [cytosol] | several | - | NP_bin_17_GM000686 | -
Lactose transport via proton aniport (periplasm) | H+ [periplasm] + Lactose [cytosol] → H+ [cytosol] + Lactose [periplasm] | several | - | - | -
L-leucine transport via ABC system (periplasm) | ATP [cytosol] + H2O [cytosol] + L-Leucine [periplasm] → ADP [cytosol] + H+ [cytosol] + L-Leucine [cytosol] + Phosphate [cytosol] | several | - | NP_bin_17_GM001144 or (NP_bin_17_GM001141 and NP_bin_17_GM001144) or (NP_bin_17_GM001143 and NP_bin_17_GM001144) | -
Methanol reversible transport via diffusion (periplasm) | Methanol [periplasm] ⇌ Methanol [cytosol] | several | - | none (spontaneous) | -
Ammonia transport out via proton antiport | H+ [periplasm] + Ammonium [cytosol] → H+ [cytosol] + Ammonium [periplasm] | several | - | - | -
Inorganic diphosphatase (one proton translocation) (periplasm) | H2O [cytosol] + Diphosphate [cytosol] → H+ [periplasm] + 2 Phosphate [cytosol] | several | 3.6.1.1 | NP_bin_17_GM001729 | -
Na+/Propionate symporter (periplasm) | Sodium [periplasm] + Propionate (n-C3:0) [periplasm] → Sodium [cytosol] + Propionate (n-C3:0) [cytosol] | several | - | NP_bin_17_GM000661 | -
Na+/Proline-L symporter (periplasm) | Sodium [periplasm] + L-Proline [periplasm] → Sodium [cytosol] + L-Proline [cytosol] | several | - | NP_bin_17_GM000661 or NP_bin_17_GM001203 | -
Putrescine/ornithine antiporter (periplasm) | Ornithine [cytosol] + Putrescine [periplasm] ⇌ Ornithine [periplasm] + Putrescine [cytosol] | several | - | - | -
Putrescine transport via ABC system (periplasm) | ATP [cytosol] + H2O [cytosol] + Putrescine [periplasm] → ADP [cytosol] + H+ [cytosol] + Phosphate [cytosol] + Putrescine [cytosol] | several | 3.6.3.31 | NP_bin_17_GM001842 | -
Thiamine transport via ABC system (periplasm) | ATP [cytosol] + H2O [cytosol] + Thiamin [periplasm] → ADP [cytosol] + H+ [cytosol] + Phosphate [cytosol] + Thiamin [cytosol] | several | - | NP_bin_17_GM001842 | -
D-xylose transport via ABC system (periplasm) | ATP [cytosol] + H2O [cytosol] + D-Xylose [periplasm] → ADP [cytosol] + H+ [cytosol] + Phosphate [cytosol] + D-Xylose [cytosol] | several | - | NP_bin_17_GM000607 and NP_bin_17_GM000608 and NP_bin_17_GM000610 | -
L-cysteine export via ABC system (cytoplasm to periplasm) | ATP [cytosol] + L-Cysteine [cytosol] + H2O [cytosol] → ADP [cytosol] + L-Cysteine [periplasm] + H+ [cytosol] + Phosphate [cytosol] | several | 3.6.3.21 | NP_bin_17_GM000041 | -
L-cysteine uptake via ABC system (periplasm) | ATP [cytosol] + L-Cysteine [periplasm] + H2O [cytosol] → ADP [cytosol] + L-Cysteine [cytosol] + H+ [cytosol] + Phosphate [cytosol] | several | 3.6.3.21 | NP_bin_17_GM000045 or (NP_bin_17_GM000043 and NP_bin_17_GM000045) | -
Glycine betaine transport via ABC system (periplasm) | ATP [cytosol] + Glycine betaine [periplasm] + H2O [cytosol] → ADP [cytosol] + Glycine betaine [cytosol] + H+ [cytosol] + Phosphate [cytosol] | several | - | NP_bin_17_GM001295 | -
Glycine betaine transport via proton antiport (periplasm) | Glycine betaine [cytosol] + H+ [periplasm] → Glycine betaine [periplasm] + H+ [cytosol] | several | - | - | -
Glutathione export via ABC system (cytoplasm to periplasm) | ATP [cytosol] + Reduced glutathione [cytosol] + H2O [cytosol] → ADP [cytosol] + Reduced glutathione [periplasm] + H+ [cytosol] + Phosphate [cytosol] | several | - | NP_bin_17_GM000041 | -
Reduced glutathione via ABC system (periplasm) | ATP [cytosol] + Reduced glutathione [periplasm] + H2O [cytosol] → ADP [cytosol] + Reduced glutathione [cytosol] + H+ [cytosol] + Phosphate [cytosol] | several | - | NP_bin_17_GM001758 and NP_bin_17_GM001759 | -
Spermidine transport via ABC system (periplasm) | ATP [cytosol] + H2O [cytosol] + Spermidine [periplasm] → ADP [cytosol] + H+ [cytosol] + Phosphate [cytosol] + Spermidine [cytosol] | several | 3.6.3.31 | NP_bin_17_GM001842 | -
Spermidine transport out via proton antiport (periplasm) | H+ [periplasm] + Spermidine [cytosol] → H+ [cytosol] + Spermidine [periplasm] | several | - | - | -
L-threonine transport via ABC system (periplasm) | ATP [cytosol] + H2O [cytosol] + L-Threonine [periplasm] → ADP [cytosol] + H+ [cytosol] + Phosphate [cytosol] + L-Threonine [cytosol] | several | - | NP_bin_17_GM001144 or (NP_bin_17_GM001141 and NP_bin_17_GM001144) or (NP_bin_17_GM001143 and NP_bin_17_GM001144) | -
L-threonine efflux transport via proton antiport (periplasm) | H+ [periplasm] + L-Threonine [cytosol] → H+ [cytosol] + L-Threonine [periplasm] | several | - | - | -
L-valine transport via ABC system (periplasm) | ATP [cytosol] + H2O [cytosol] + L-Valine [periplasm] → ADP [cytosol] + H+ [cytosol] + Phosphate [cytosol] + L-Valine [cytosol] | several | - | NP_bin_17_GM001144 or (NP_bin_17_GM001141 and NP_bin_17_GM001144) or (NP_bin_17_GM001143 and NP_bin_17_GM001144) | -
L-valine transport out via proton antiport (periplasm) | H+ [periplasm] + L-Valine [cytosol] → H+ [cytosol] + L-Valine [periplasm] | several | - | - | -

Genes: NP_bin_17_GM000686, NP_bin_17_GM001756, NP_bin_17_GM001757, NP_bin_17_GM001758, NP_bin_17_GM001759, NP_bin_17_GM001715, NP_bin_17_GM000041, NP_bin_17_GM000045, NP_bin_17_GM000043, NP_bin_17_GM000254, NP_bin_17_GM000135, NP_bin_17_GM000289, NP_bin_17_GM000290, NP_bin_17_GM000645, NP_bin_17_GM001295, NP_bin_17_GM001144, NP_bin_17_GM001141, NP_bin_17_GM001143, NP_bin_17_GM001729, NP_bin_17_GM000661, NP_bin_17_GM001203, NP_bin_17_GM001842, NP_bin_17_GM000607, NP_bin_17_GM000608, NP_bin_17_GM000610

Subsystem: Transport, Inner Membrane